Histidine metabolism in Sphingomonas sp. Leaf257
Subsystem of Sphingomonas sp. Leaf257 (dtriadis/ModelSEEDpy), a genome-scale metabolic model of Sphingomonas sp. Leaf257. It holds 13 reactions and 15 genes.
The model file names no subsystems; reactions are grouped by the subsystem or pathway that their identifiers have in BiGG, VMH, KEGG or MetaCyc, so a group may be only a fragment of its pathway.

reaction | equation | compartment | EC | gene rule | PMID
rxn02320_c0: 5-Amino-2-oxopentanoate:2-oxoglutarate aminotransferase | 2-Oxoglutarate + L-histidinol-phosphate <-> L-Glutamate + imidazole acetol-phosphate | cytosol | 2.6.1.9 | ASF14_RS14280 and ASF14_RS14280 | -
rxn00375_c0: N-Formyl-L-glutamate amidohydrolase | H2O + N-Formyl-L-glutamate <-> L-Glutamate + Formate | cytosol | 3.5.1.68 | ASF14_RS03795 | -
rxn01640_c0: N-Formimino-L-glutamate iminohydrolase | H2O + N-Formimino-L-glutamate <-> NH3 + N-Formyl-L-glutamate | cytosol | 3.5.3.13 | ASF14_RS10250 | -
rxn00789_c0: 1-(5-phospho-D-ribosyl)-ATP:diphosphate phospho-alpha-D-ribosyl-transferase | ATP + PRPP -> PPi + H+ + Phosphoribosyl-ATP | cytosol | 2.4.2.17 | ASF14_RS02355 or ASF14_RS01760 | -
rxn02834_c0: Phosphoribosyl-ATP pyrophosphohydrolase | H2O + Phosphoribosyl-ATP -> PPi + 2 H+ + Phosphoribosyl-AMP | cytosol | 3.6.1.31 | ASF14_RS01900 | -
rxn02835_c0: 1-(5-phospho-D-ribosyl)-AMP 1,6-hydrolase | H2O + Phosphoribosyl-AMP <-> phosphoribosylformiminoaicar-phosphate | cytosol | 3.5.4.19 | ASF14_RS05995 | -
rxn03175_c0: N-(5'-Phospho-D-ribosylformimino)-5-amino-1- (5''-phospho-D-ribosyl)-4-imidazolecarboxamide ketol-isomerase | H+ + phosphoribosylformiminoaicar-phosphate <-> phosphoribulosylformimino-AICAR-phosphate | cytosol | 5.3.1.16 | ASF14_RS01890 | -
rxn03135_c0: Imidazole-glycerol-3-phosphate synthase | L-Glutamine + phosphoribulosylformimino-AICAR-phosphate -> L-Glutamate + 2 H+ + D-erythro-imidazol-glycerol-phosphate + AICAR | cytosol | 2.4.2.-, 4.1.3.-, 4.3.2.10 | ASF14_RS01885 and ASF14_RS01895 | -
rxn02473_c0: D-erythro-1-(Imidazol-4-yl)glycerol 3-phosphate hydro-lyase | D-erythro-imidazol-glycerol-phosphate -> H2O + imidazole acetol-phosphate | cytosol | 4.2.1.19 | ASF14_RS01880 | -
rxn02160_c0: L-Histidinol-phosphate phosphohydrolase | H2O + L-histidinol-phosphate -> Phosphate + L-Histidinol | cytosol | 3.1.3.15 | ASF14_RS14415 | -
rxn02159_c0: L-Histidinol:NAD+ oxidoreductase | NAD + L-Histidinol <-> NADH + H+ + L-Histidinal | cytosol | 1.1.1.23 | ASF14_RS01765 | -
rxn00863_c0: L-Histidinal:NAD+ oxidoreductase | H2O + NAD + L-Histidinal -> NADH + 2 H+ + L-Histidine | cytosol | 1.1.1.23 | ASF14_RS01765 | -
rxn02853_c0: Imidazole acetaldehyde:NAD+ oxidoreductase | H2O + NAD + Imidazole acetaldehyde -> NADH + 2 H+ + 4-Imidazoleacetate | cytosol | 1.2.1.3 | ASF14_RS05475 or ASF14_RS13965 | -